Comamonas testosteroni S28 (Dengtongchu/Genome-metabolic-model): Terpenoid backbone biosynthesis
Organism: Comamonas testosteroni
3 reactions and 4 genes.
The model file names no subsystems; reactions are grouped by the subsystem or pathway that their identifiers have in BiGG, VMH, KEGG or MetaCyc, so a group may be only a fragment of its pathway.

1. Hydroxymethylglutaryl-CoA lyase, EC 4.1.3.4
   Hydroxymethylglutaryl CoA => Acetoacetate + Acetyl-CoA  (cytosol)
   Genes: NODE_18_length_46818_cov_69_839979_17 or NODE_1_length_785287_cov_50_781801_560 or NODE_8_length_334676_cov_62_136907_263
   MetaNetX MNXR100662

2. MECDPDH4E
   2-C-methyl-D-erythritol 2,4-cyclodiphosphate + Reduced ferredoxin + H+ <=> Oxidized ferredoxin + 1-hydroxy-2-methyl-2-(E)-butenyl 4-diphosphate + H2O  (cytosol)
   Genes: NODE_8_length_334676_cov_62_136907_99

3. 2C-methyl-D-erythritol 2,4 cyclodiphosphate dehydratase
   2-C-methyl-D-erythritol 2,4-cyclodiphosphate + NADPH => 1-hydroxy-2-methyl-2-(E)-butenyl 4-diphosphate + H2O + NADP+  (cytosol)
   Genes: NODE_8_length_334676_cov_62_136907_99
   MetaNetX MNXR101451

Genes: NODE_18_length_46818_cov_69_839979_17, NODE_1_length_785287_cov_50_781801_560, NODE_8_length_334676_cov_62_136907_263, NODE_8_length_334676_cov_62_136907_99